Purine metabolism in Blautia obeum (metagenomic species pangenome msp_0436)
Subsystem of Gut microbiome atlas model msp_0436, a genome-scale metabolic model of Blautia obeum (metagenomic species pangenome msp_0436). It holds 71 reactions.
The model file names no subsystems; reactions are grouped by the subsystem or pathway that their identifiers have in BiGG, VMH, KEGG or MetaCyc, so a group may be only a fragment of its pathway.

1. ATP phosphohydrolase (protein-secreting), EC 3.6.1.3, 3.6.1.5, 3.6.1.8, 3.6.1.15, 3.6.3.1, 3.6.3.2, 3.6.3.3, 3.6.3.4, 3.6.3.5, 3.6.3.6, 3.6.3.7, 3.6.3.8, 3.6.3.9, 3.6.3.10, 3.6.3.11, 3.6.3.12, 3.6.3.14, 3.6.3.15, 3.6.3.16, 3.6.3.17, 3.6.3.18, 3.6.3.19, 3.6.3.20, 3.6.3.21, 3.6.3.22, 3.6.3.23, 3.6.3.24, 3.6.3.25, 3.6.3.26, 3.6.3.27, 3.6.3.28, 3.6.3.29, 3.6.3.30, 3.6.3.31, 3.6.3.32, 3.6.3.33, 3.6.3.34, 3.6.3.35, 3.6.3.36, 3.6.3.37, 3.6.3.38, 3.6.3.39, 3.6.3.40, 3.6.3.41, 3.6.3.42, 3.6.3.43, 3.6.3.44, 3.6.3.46, 3.6.3.47, 3.6.3.48, 3.6.3.49, 3.6.3.50, 3.6.3.51, 3.6.3.52, 3.6.3.53, 3.6.4.1, 3.6.4.2, 3.6.4.3, 3.6.4.4, 3.6.4.5, 3.6.4.6, 3.6.4.7, 3.6.4.8, 3.6.4.9, 3.6.4.10, 3.6.4.11, 3.6.1.-
   H2O + ATP => ADP + Phosphate + H+  (cytosol)

2. ATP pyrophosphate-lyase (cyclizing), EC 4.6.1.1
   ATP => PPi + cAMP  (cytosol)

3. ATP:AMP phosphotransferase, EC 2.7.4.3
   ATP + AMP <=> 2 ADP  (cytosol)

4. ATP:carbamate phosphotransferase, EC 2.7.2.2
   ATP + CO2 + NH3 <=> ADP + H+ + Carbamoylphosphate  (cytosol)

5. AMP phosphoribohydrolase, EC 3.2.2.4
   H2O + AMP <=> ribose-5-phosphate + Adenine  (cytosol)

6. AMP:pyrophosphate phosphoribosyltransferase, EC 2.4.2.7, 2.4.2.8
   PRPP + Adenine => PPi + AMP  (cytosol)

7. Adenine aminohydrolase, EC 3.5.4.2
   H2O + H+ + Adenine => NH3 + HYXN  (cytosol)

8. IMP:pyrophosphate phosphoribosyltransferase, EC 2.4.2.8
   PRPP + HYXN => PPi + IMP  (cytosol)

9. Inosine 5'-monophosphate phosphohydrolase, EC 3.1.3.5, 3.1.3.5
   H2O + IMP => Phosphate + H+ + Inosine  (cytosol)

10. Inosine ribohydrolase, EC 3.2.2.1, 3.2.2.2, 3.2.2.8
   H2O + Inosine <=> D-Ribose + HYXN  (cytosol)

11. Adenosine ribohydrolase, EC 3.2.2.1, 3.2.2.7, 3.2.2.8
   H2O + Adenosine <=> D-Ribose + Adenine  (cytosol)

12. Guanosine ribohydrolase, EC 3.2.2.1, 3.2.2.8
   H2O + Guanosine <=> D-Ribose + Guanine  (cytosol)

13. Xanthosine ribohydrolase, EC 3.2.2.1, 3.2.2.8
   H2O + Xanthosine <=> D-Ribose + XAN  (cytosol)

14. Xanthine:NAD+ oxidoreductase, EC 1.17.1.4, 1.1.1.204
   H2O + NAD + HYXN <=> NADH + H+ + XAN  (cytosol)

15. xanthine:NAD+ oxidoreductase, EC 1.17.1.4, 1.1.1.204
   H2O + NAD + XAN => NADH + H+ + Urate  (cytosol)

16. XMP:pyrophosphate phosphoribosyltransferase, EC 2.4.2.22, 2.4.2.8
   PRPP + XAN => PPi + XMP  (cytosol)

17. IMP:NAD+ oxidoreductase, EC 1.1.1.205
   H2O + NAD + IMP <=> NADH + H+ + XMP  (cytosol)

18. Xanthosine-5'-phosphate:ammonia ligase (AMP-forming), EC 6.3.4.1, 6.3.5.2
   ATP + NH3 + XMP <=> PPi + AMP + H+ + GMP  (cytosol)

19. ATP:(d)GMP phosphotransferase, EC 2.7.4.8
   ATP + GMP <=> ADP + GDP  (cytosol)

20. Guanosine 5'-monophosphate phosphohydrolase, EC 3.1.3.5, 3.1.3.5
   H2O + GMP => Phosphate + H+ + Guanosine  (cytosol)

21. guanosine:orthophosphate ribosyltransferase, EC 2.4.2.1, 2.4.2.15
   Phosphate + H+ + Guanosine <=> Guanine + Ribose 1-phosphate  (cytosol)

22. GMP:pyrophosphate phosphoribosyltransferase, EC 2.4.2.7, 2.4.2.8, 2.4.2.22
   PRPP + Guanine => PPi + GMP  (cytosol)

23. Guanine aminohydrolase, EC 3.5.4.3
   H2O + H+ + Guanine => NH3 + XAN  (cytosol)

24. Xanthosine:orthophosphate ribosyltransferase, EC 2.4.2.1
   Phosphate + H+ + Xanthosine <=> XAN + Ribose 1-phosphate  (cytosol)

25. Adenosine:orthophosphate ribosyltransferase, EC 2.4.2.1
   Phosphate + H+ + Adenosine <=> Adenine + Ribose 1-phosphate  (cytosol)

26. Deoxyadenosine:orthophosphate ribosyltransferase, EC 2.4.2.1, 2.4.2.4
   Phosphate + H+ + Deoxyadenosine <=> Adenine + deoxyribose-1-phosphate  (cytosol)

27. Deoxyguanosine:orthophosphate ribosyltransferase, EC 2.4.2.1, 2.4.2.4
   Phosphate + H+ + Deoxyguanosine <=> Guanine + deoxyribose-1-phosphate  (cytosol)

28. Deoxyinosine:orthophosphate ribosyltransferase, EC 2.4.2.1, 2.4.2.4
   Phosphate + H+ + Deoxyinosine <=> HYXN + deoxyribose-1-phosphate  (cytosol)

29. inosine:orthophosphate ribosyltransferase, EC 2.4.2.1, 2.4.2.15
   Phosphate + H+ + Inosine <=> HYXN + Ribose 1-phosphate  (cytosol)

30. Xanthosine-5'-phosphate:L-glutamine amido-ligase (AMP-forming), EC 6.3.5.2
   H2O + ATP + L-Glutamine + XMP => PPi + AMP + L-Glutamate + H+ + GMP  (cytosol)

31. Xanthosine 5'-phosphate phosphohydrolase, EC 3.1.3.5, 3.1.3.5
   H2O + XMP => Phosphate + H+ + Xanthosine  (cytosol)

32. IMP 1,2-hydrolase (decyclizing), EC 3.5.4.10
   H2O + IMP <=> FAICAR  (cytosol)

33. IMP:L-aspartate ligase (GDP-forming), EC 6.3.4.4
   GTP + L-Aspartate + IMP <=> Phosphate + GDP + 2 H+ + Adenylosuccinate  (cytosol)

34. N6-(1,2-Dicarboxyethyl)AMP AMP-lyase, EC 4.3.2.2
   Adenylosuccinate <=> AMP + Fumarate  (cytosol)

35. 1-(5'-Phosphoribosyl)-5-amino-4-(N-succinocarboxamide)-imidazole, EC 4.3.2.2
   SAICAR <=> Fumarate + AICAR  (cytosol)

36. 10-Formyltetrahydrofolate:5'-phosphoribosyl-5-amino-4-, EC 2.1.2.3
   10-Formyltetrahydrofolate + AICAR => Tetrahydrofolate + FAICAR  (cytosol)

37. Adenosine 5'-monophosphate phosphohydrolase, EC 3.1.3.5, 3.1.3.5
   H2O + AMP => Phosphate + H+ + Adenosine  (cytosol)

38. P1,P4-Bis(5'-adenosyl) tetraphosphate nucleotidohydrolase, EC 3.6.1.17
   H2O + AppppA => ATP + AMP  (cytosol)

39. Guanosine 5'-triphosphate pyrophosphohydrolase, EC 3.6.1.8, 3.6.1.19
   H2O + GTP => PPi + GMP  (cytosol)

40. ATP:GTP 3'-pyrophosphotransferase, EC 2.7.6.5
   ATP + GTP => AMP + Guanosine 5'-triphosphate,3'-diphosphate  (cytosol)

41. Guanosine 3'-diphosphate 5'-triphosphate 5'-phosphohydrolase, EC 3.6.1.11, 3.6.1.40
   H2O + Guanosine 5'-triphosphate,3'-diphosphate => Phosphate + H+ + Guanosine 3',5'-bis(diphosphate)  (cytosol)

42. GTP:pyruvate O2-phosphotransferase, EC 2.7.1.40
   GDP + Phosphoenolpyruvate => Pyruvate + GTP  (cytosol)

43. GTP pyrophosphate-lyase (cyclizing), EC 4.6.1.1, 4.6.1.2
   GTP => PPi + cGMP  (cytosol)

44. ATP:sulfate adenylyltransferase, EC 2.7.7.4
   ATP + Sulfate + H+ => PPi + APS  (cytosol)

45. ATP:adenylylsulfate 3'-phosphotransferase, EC 2.7.1.25
   ATP + APS => ADP + 3-phosphoadenylylsulfate  (cytosol)

46. Inosine 5'-triphosphate pyrophosphohydrolase, EC 3.6.1.8, 3.6.1.19
   H2O + ITP => PPi + IMP  (cytosol)

47. (-)-Ureidoglycolate urea-lyase, EC 4.3.2.3
   Ureidoglycolate => Glyoxalate + Urea  (cytosol)

48. ADPribose ribophosphohydrolase, EC 3.6.1.13
   H2O + ADPribose => AMP + ribose-5-phosphate  (cytosol)

49. 5-Phosphoribosylamine:pyrophosphate phosphoribosyltransferase, EC 2.4.2.14
   H2O + L-Glutamine + PRPP => PPi + L-Glutamate + 5-Phosphoribosylamine  (cytosol)

50. 5-Phospho-D-ribosylamine:glycine ligase (ADP-forming), EC 6.3.4.13
   ATP + Glycine + 5-Phosphoribosylamine => ADP + Phosphate + H+ + GAR  (cytosol)

51. 10-Formyltetrahydrofolate:5'-phosphoribosylglycinamide, EC 2.1.2.2
   10-Formyltetrahydrofolate + GAR => H+ + Tetrahydrofolate + N-Formyl-GAR  (cytosol)

52. 5'-Phosphoribosylformylglycinamide:L-glutamine amido-ligase, EC 6.3.5.3
   H2O + ATP + L-Glutamine + N-Formyl-GAR => ADP + Phosphate + L-Glutamate + H+ + 5'-Phosphoribosylformylglycinamidine  (cytosol)

53. 2-(Formamido)-N1-(5-phosphoribosyl)acetamidine cyclo-ligase, EC 6.3.3.1
   ATP + 5'-Phosphoribosylformylglycinamidine <=> ADP + Phosphate + H+ + AIR  (cytosol)

54. P1,P4-Bis(5'-nucleosyl)-tetraphosphate nucleotidohydrolase, EC 3.6.1.17
   H2O + GppppG => GTP + GMP  (cytosol)

55. P1,P4-Bis(5'-nucleosyl)-tetraphosphate nucleotidohydrolase, EC 3.6.1.17
   H2O + XppppX => XMP + XTP  (cytosol)

56. XTP pyrophosphohydrolase, EC 3.6.1.19
   H2O + XTP => PPi + XMP  (cytosol)

57. 2'-Deoxyinosine-5'-triphosphate pyrophosphohydrolase, EC 3.6.1.19
   H2O + dITP => PPi + dIMP  (cytosol)

58. 2',3'-Cyclic AMP 3'-nucleotidohydrolase, EC 3.1.4.16
   H2O + 2',3'-Cyclic AMP => 3'-AMP  (cytosol)

59. 3'-Adenosine monophosphate phosphohydrolase, EC 3.1.3.6
   H2O + 3'-AMP => Phosphate + H+ + Adenosine  (cytosol)

60. (S)(+)-Allantoin racemase, EC 5.1.99.3
   Allantoin <=> (R)-Allantoin  (cytosol)

61. 1-(5'-Phosphoribosyl)-5-amino-4-imidazolecarboxamide:pyrophosphate, EC 2.4.2.7
   PRPP + 5-Amino-4-imidazolecarboxyamide => PPi + AICAR  (cytosol)

62. 1-(5-Phosphoribosyl)-5-amino-4-carboxyimidazole:L-aspartate ligase, EC 6.3.2.6
   ATP + L-Aspartate + 5'-Phosphoribosyl-4-carboxy-5-aminoimidazole => ADP + Phosphate + 2 H+ + SAICAR  (cytosol)

63. 2',3'-Cyclic GMP 3'-nucleotidohydrolase, EC 3.1.4.16
   H2O + 2',3'-Cyclic GMP => Gp  (cytosol)

64. Guanosine 3'-phosphate phosphohydrolase, EC 3.1.3.6
   H2O + Gp => Phosphate + H+ + Guanosine  (cytosol)

65. 5-carboxyamino-1-(5-phospho-D-ribosyl)imidazole carboxymutase, EC 5.4.99.18
   5'-Phosphoribosyl-4-carboxy-5-aminoimidazole => H+ + 5-phosphoribosyl-5-carboxyaminoimidazole  (cytosol)

66. Ribonucleotide reductase: GTP, EC 1.17.4.2
   GTP + trdrd => H2O + dGTP + trdox  (cytosol)

67. 2'-Deoxyguanosine 5'-triphosphate pyrophosphohydrolase, EC 3.6.1.19
   H2O + dGTP => PPi + dGMP  (cytosol)

68. 2'-Deoxyguanosine 5'-monophosphate phosphohydrolase, EC 3.1.3.5, 3.1.3.5
   H2O + dGMP => Phosphate + H+ + Deoxyguanosine  (cytosol)

69. dGTP triphosphohydrolase, EC 3.1.5.1
   H+ + Deoxyguanosine + Triphosphate => H2O + dGTP  (cytosol)

70. ATP:(d)GMP phosphotransferase, EC 2.7.4.12, 2.7.4.8
   ATP + dGMP <=> ADP + dGDP  (cytosol)

71. dATP:pyruvate O2-phosphotransferase, EC 2.7.1.40
   Phosphoenolpyruvate + dGDP => Pyruvate + dGTP  (cytosol)